One subsystem of universe_grampos (cdanielmachado/carveme), a genome-scale metabolic model of an organism or community that the file does not name: 20 reactions.
The model file names no subsystems; reactions are grouped by the subsystem or pathway that their identifiers have in BiGG, VMH, KEGG or MetaCyc, so a group may be only a fragment of its pathway.

1. Aspartate kinase, EC 2.7.2.4
   L-Aspartate + ATP <-> 4-Phospho-L-aspartate + ADP  (cytosol)

2. Aspartate-semialdehyde dehydrogenase, EC 1.2.1.11
   L-Aspartate 4-semialdehyde + Nicotinamide adenine dinucleotide phosphate + Phosphate <-> 4-Phospho-L-aspartate + H+ + Nicotinamide adenine dinucleotide phosphate - reduced  (cytosol)

3. L-allo-threonine dehydrogenase, EC 1.1.1.381
   L-Allo-threonine + Nicotinamide adenine dinucleotide phosphate <-> L-2-Amino-3-oxobutanoate + H+ + Nicotinamide adenine dinucleotide phosphate - reduced  (cytosol)

4. L-2-amino-3-oxobutanoate decarboxylation (spontaneous), EC 1.1.1.381
   L-2-Amino-3-oxobutanoate + H+ -> Aminoacetone + CO2  (cytosol)

5. Aminopropanol dehydrogenase reversible, EC 1.1.1.75, 2.3.1.37
   Aminoacetone + H+ + Nicotinamide adenine dinucleotide - reduced <-> 1-Aminopropan-2-ol + Nicotinamide adenine dinucleotide  (cytosol)

6. Homoserine dehydrogenase (NADPH), EC 1.1.1.3
   L-Homoserine + Nicotinamide adenine dinucleotide phosphate <-> L-Aspartate 4-semialdehyde + H+ + Nicotinamide adenine dinucleotide phosphate - reduced  (cytosol)

7. Dihydrodipicolinate synthase
   L-Aspartate 4-semialdehyde + Pyruvate -> 2,3-Dihydrodipicolinate + 2 H2O + H+  (cytosol)

8. Dihydrodipicolinate reductase (NADPH), EC 1.3.1.26
   2,3-Dihydrodipicolinate + H+ + Nicotinamide adenine dinucleotide phosphate - reduced -> Nicotinamide adenine dinucleotide phosphate + 2,3,4,5-Tetrahydrodipicolinate  (cytosol)

9. Tetrahydrodipicolinate succinylase, EC 2.3.1.117
   H2O + Succinyl-CoA + 2,3,4,5-Tetrahydrodipicolinate -> Coenzyme A + N-Succinyl-2-L-amino-6-oxoheptanedioate  (cytosol)

10. Succinyldiaminopimelate transaminase, EC 2.6.1.17
   2-Oxoglutarate + N-Succinyl-LL-2,6-diaminoheptanedioate <-> L-Glutamate + N-Succinyl-2-L-amino-6-oxoheptanedioate  (cytosol)

11. Homoserine kinase, EC 2.7.1.39
   ATP + L-Homoserine -> ADP + H+ + O-Phospho-L-homoserine  (cytosol)

12. Threonine synthase, EC 4.2.3.1
   H2O + O-Phospho-L-homoserine -> Phosphate + L-Threonine  (cytosol)

13. Threonine aldolase, EC 4.1.2.48, 4.1.2.5
   L-Threonine -> Acetaldehyde + Glycine  (cytosol)

14. Phospho-L-threonine phosphatase (periplasmic), EC 3.1.3
   H2O + L-Threonine O-3-phosphate -> Phosphate + L-Threonine  (periplasm)

15. Succinyl-diaminopimelate desuccinylase, EC 3.5.1.18
   H2O + N-Succinyl-LL-2,6-diaminoheptanedioate -> LL-2,6-Diaminoheptanedioate + Succinate  (cytosol)

16. Diaminopimelate epimerase, EC 5.1.1.7
   LL-2,6-Diaminoheptanedioate <-> Meso-2,6-Diaminoheptanedioate  (cytosol)

17. Diaminopimelate decarboxylase, EC 4.1.1.20
   Meso-2,6-Diaminoheptanedioate + H+ -> CO2 + L-Lysine  (cytosol)

18. Lysine 2,3-aminomutase, EC 5.4.3.2
   L-Lysine <-> (3S)-3,6-Diaminohexanoate  (cytosol)

19. Lysine decarboxylase, EC 4.1.1.18
   H+ + L-Lysine -> 1,5-Diaminopentane + CO2  (cytosol)

20. L-allo-Threonine Aldolase
   L-Allo-threonine -> Acetaldehyde + Glycine  (cytosol)

Subsystem: Threonine and Lysine Metabolism